Starch and sucrose metabolism in an organism or community that the file does not name
Subsystem of SRR9205666.asm1 (Gibbons-Lab/2021_microbiome_course_data), a genome-scale metabolic model of an organism or community that the file does not name. It holds 9 reactions and 6 genes.
The model file names no subsystems; reactions are grouped by the subsystem or pathway that their identifiers have in BiGG, VMH, KEGG or MetaCyc, so a group may be only a fragment of its pathway.

1. Beta-glucosidase, EC 3.2.1.21, 3.2.1.74
   Cellobiose + H2O <-> 2 D-Glucose  (cytosol)
   Genes: k141_4_25
   KEGG R00306, R06104; MetaNetX MNXR96241

2. Maltose 6  phosphate glucosidase, EC 3.2.1.122
   H2O + Maltose 6'-phosphate <-> D-Glucose 6-phosphate + D-Glucose  (cytosol)
   Rhea 20421, 20422; KEGG R00838, R06115; MetaNetX MNXR101336

3. Beta-glucoside kinase
   ATP + Cellobiose + H2O -> ADP + D-Glucose 6-phosphate + D-Glucose + H+  (cytosol)
   Genes: k141_35_30
   MetaNetX MNXR96243

4. Glycogen synthase  ADPGlc   4 units
   4 ADPglucose -> 4 ADP + Glycogen 4 units linear glucan + 4 H+  (cytosol)

5. 1 4 alpha glucan branching enzyme  glyg4n   bglyg4n
   Glycogen 4 units linear glucan -> Branching glycogen 4 units  (cytosol)
   Genes: k141_43_80

6. Glycogen debranching enzyme  bglyg4n   glyg4n
   Branching glycogen 4 units -> Glycogen 4 units linear glucan  (cytosol)

7. Isoamylase
   Branching glycogen 4 units + H2O -> Maltotetraose  (cytosol)

8. Alpha glucosidase, EC 3.2.1.20
   H2O + Maltose -> 2 D-Glucose  (cytosol)
   Genes: k141_67_85 or k141_67_96
   KEGG R00028; MetaNetX MNXR101350

9. PGMT_2
   Beta D Glucose 1 phosphate -> D-Glucose 6-phosphate  (cytosol)
   Genes: k141_34_60